Tyrosine metabolism - Vibrio sp. MA40-2
KEGG pathway via00350
Organism: Vibrio sp. MA40-2
Projected from a reference pathway through KEGG orthologs, so not all of it need apply to this organism.
Only part of this genome's gene assignments is listed here.
Class: Metabolism > Amino acid metabolism

Reactions
- L-Tyrosine <=> 3-(4-Hydroxyphenyl)pyruvate. L-Tyrosine + 2-Oxoglutarate <=> 3-(4-Hydroxyphenyl)pyruvate + L-Glutamate (R00734, EC 2.6.1.9). Catalysed by histidinol-phosphate aminotransferase: hisC (ACLKML_16725).
- 3,4-Dihydroxyphenylethyleneglycol <=> 3,4-Dihydroxymandelaldehyde. 3,4-Dihydroxyphenylethyleneglycol + NAD+ <=> 3,4-Dihydroxymandelaldehyde + NADH + H+ (R04880, EC 1.1.1.1). Catalysed by acetaldehyde dehydrogenase / alcohol dehydrogenase: adhE (ACLKML_07610).
